One subsystem of Lactobacillus rhamnosus strain Lrh38 (Tjmoutinho/Lactobacillus), a genome-scale metabolic model of Lacticaseibacillus rhamnosus: 7 reactions and 5 genes.
The model file names no subsystems; reactions are grouped by the subsystem or pathway that their identifiers have in BiGG, VMH, KEGG or MetaCyc, so a group may be only a fragment of its pathway.

reaction | equation | compartment | EC | gene rule | PMID
UDP-N-acetylmuramoyl-L-alanyl-D-glutamate:L-lysine gamma-ligase (ADP-forming) | ATP + L-Lysine + UDP-N-acetylmuramoyl-L-alanyl-D-glutamate <=> ADP + Phosphate + H+ + UDP-N-acetylmuramoyl-L-alanyl-D-glutamyl-L-lysine | cytosol | 6.3.2.7 | 47715_._279_._peg_._1735 | -
Undecaprenyl-diphosphate phosphohydrolase | H2O + Bactoprenyl diphosphate => Phosphate + 2 H+ + Undecaprenylphosphate | cytosol | 3.6.1.27 | 47715_._279_._peg_._1655 | -
UDPMurAc(oyl-L-Ala-D-gamma-Glu-L-Lys-D-Ala-D-Ala):undecaprenyl-phosphate phospho-N-acetylmuramoyl-pentapeptide-transferase | Undecaprenylphosphate + UDPMurAc(oyl-L-Ala-D-gamma-Glu-L-Lys-D-Ala-D-Ala) <=> UMP + MurAc(oyl-L-Ala-D-gamma-Glu-L-Lys-D-Ala-D-Ala)-diphospho- undecaprenol | cytosol | 2.7.8.13 | 47715_._279_._peg_._2547 | -
UDP-N-acetylmuramoyl-L-alanyl-gamma-D-glutamyl-meso-2,6-diaminopimeloyl-D-alanyl-D-alanine:undecaprenyl-phosphate phospho-N-acetylmuramoyl-pentapeptide-transferase | Undecaprenylphosphate + UDP-N-acetylmuramoyl-L-alanyl-D-glutamyl-6-carboxy-L-lysyl-D-alanyl- D-alanine <=> UMP + Undecaprenyl-diphospho-N-acetylmuramoyl-L-alanyl-D-glutamyl-meso-2-6-diaminopimeloyl-D-alanyl-D-alanine | cytosol | 2.7.8.13 | 47715_._279_._peg_._2547 | -
UDP-N-acetyl-D-glucosamine:undecaprenyl-diphospho-N-acetylmuramoyl-L-alanyl-gamma-D-glutamyl-meso-2,6-diaminopimeloyl-D-alanyl-D-alanine 4-beta-N-acetylglucosaminlytransferase | UDP-N-acetylglucosamine + Undecaprenyl-diphospho-N-acetylmuramoyl-L-alanyl-D-glutamyl-meso-2-6-diaminopimeloyl-D-alanyl-D-alanine <=> UDP + Undecaprenyl-diphospho-N-acetylmuramoyl--N-acetylglucosamine-L-ala-D-glu-meso-2-6-diaminopimeloyl-D-ala-D-ala | cytosol | 2.4.1.227 | 47715_._279_._peg_._2549 | -
UDP-N-acetyl-D-glucosamine:N-acetyl-alpha-D-muramyl(oyl-L-Ala-gamma-D-Glu-L-Lys-D-Ala-D-Ala)-diphosphoundecaprenol 4-beta-N-acetylglucosaminlytransferase | UDP-N-acetylglucosamine + MurAc(oyl-L-Ala-D-gamma-Glu-L-Lys-D-Ala-D-Ala)-diphospho- undecaprenol <=> UDP + Undecaprenyl-diphospho-N-acetylmuramoyl-(N-acetylglucosamine)-L-alanyl-gamma-D-glutamyl-L-lysyl-D-alanyl-D-alanine | cytosol | 2.4.1.227 | 47715_._279_._peg_._2549 | -
Undecaprenyl-diphospho-N-acetylmuramoyl-(N-acetylglucosamine)-L-alanyl-gamma-D-glutamyl-L-lysyl-D-alanyl-D-alanine:ammonia ligase (ADP-forming) | ATP + NH3 + Undecaprenyl-diphospho-N-acetylmuramoyl-(N-acetylglucosamine)-L-alanyl-gamma-D-glutamyl-L-lysyl-D-alanyl-D-alanine => ADP + Phosphate + H+ + Undecaprenyl-diphospho-N-acetylmuramoyl-(N-acetylglucosamine)-L-alanyl-D-isoglutaminyl-L-lysyl-D-alanyl-D-alanine | cytosol | 6.3.5.- | 47715_._279_._peg_._2878 | -

Genes: 47715_._279_._peg_._2549, 47715_._279_._peg_._2547, 47715_._279_._peg_._1735, 47715_._279_._peg_._2878, 47715_._279_._peg_._1655

Subsystem: Peptidoglycan biosynthesis